One subsystem of P3_A9 (Mvgnu/glyclact), a genome-scale metabolic model of an organism or community that the file does not name: 3 reactions and 3 genes.
The model file names no subsystems; reactions are grouped by the subsystem or pathway that their identifiers have in BiGG, VMH, KEGG or MetaCyc, so a group may be only a fragment of its pathway.

- DAMP + DATP ⇌ 2 DADP in the cytosol. Adenylate kinase (d form), encoded by IEIDKBMP_06017. MetaNetX MNXR95454.
- ADPglucose + H2O → AMP + D-Glucose 1-phosphate + 2 H+ in the cytosol. ADPglucose diphosphatase (EC 3.6.1.13, 3.6.1.21, 3.6.1.9), encoded by IEIDKBMP_05181. KEGG R00951; MetaNetX MNXR95478.
- ATP + H+ + Sulfate → Adenosine 5'-phosphosulfate + Diphosphate in the cytosol. Sulfate adenylyltransferase (EC 2.7.7.4), encoded by IEIDKBMP_06030. Rhea 18133, 18134; KEGG R00529; MetaNetX MNXR104240.

Genes: IEIDKBMP_06017, IEIDKBMP_05181, IEIDKBMP_06030

Subsystem: Nucleotides